Rubisco shunt in an organism or community that the file does not name
Subsystem of Generated by homology with MetaCyc database (JunGeng/Microbiota-D3), a genome-scale metabolic model of an organism or community that the file does not name. It holds 6 reactions and 6 genes.

- 2-phospho-D-glycerate <-> 3-phospho-D-glycerate in the system. 2,3-bisphosphoglycerate-independent phosphoglycerate mutase;2,3-bisphosphoglycerate-dependent phosphoglycerate mutase;cofactor-independent phosphoglycerate mutase (EC 5.4.2.12), encoded by WP_005357434.1 or WP_015567038.1. Rhea 15904; KEGG R01518.
- ADP + phosphoenolpyruvate + H+ -> ATP + pyruvate in the system. pyruvate kinase (EC 2.7.1.40), encoded by WP_005357787.1. Rhea 18157; KEGG R00200.
- D-erythrose 4-phosphate + D-xylulose 5-phosphate <-> beta-D-fructofuranose 6-phosphate + D-glyceraldehyde 3-phosphate in the system. transketolase;D-fructose 6-phosphate:D-glyceraldehyde-3-phosphate glycolaldehydetransferase (EC 2.2.1.1), encoded by WP_005354217.1. Rhea 27629; KEGG R01830, R01067.
- Sedoheptulose7-phosphate + D-glyceraldehyde 3-phosphate <-> ribose-5-phosphate + D-xylulose 5-phosphate in the system. transketolase;sedoheptulose-7-phosphate:D-glyceraldehyde-3-phosphate glycoaldehyde transferase (EC 2.2.1.1), encoded by WP_005354217.1. Rhea 10511; KEGG R01641.
- ribose-5-phosphate <-> D-ribulose 5-phosphate in the system. ribose-5-phosphate isomerase;ribose-5-phosphate isomerase A;ribose 5-phosphate isomerase (EC 5.3.1.6), encoded by WP_005354996.1. Rhea 14660; KEGG R01056.
- D-ribulose 5-phosphate <-> D-xylulose 5-phosphate in the system. ribulose-phosphate 3-epimerase;ribulose phosphate 3-epimerase;pentose-5-phosphate 3-epimerase (EC 5.1.3.1), encoded by WP_005356478.1. Rhea 13680; KEGG R01529.

Genes: WP_005357434.1, WP_015567038.1, WP_005354217.1, WP_005356478.1, WP_005354996.1, WP_005357787.1